Transport reactions in Homo sapiens (part 6 of 9)
Subsystem of model (SysBioChalmers/EnzymeConstrained_humanModels), a genome-scale metabolic model of Homo sapiens. It holds 1826 reactions and 349 genes.

- Na+ [extracellular] + proline [extracellular] + serine [cytosol] -> Na+ [cytosol] + proline [cytosol] + serine [extracellular]. HMR_5740, encoded by SLC7A6. PMID 14770309, 14770310.
- methionine [extracellular] + Na+ [extracellular] + proline [cytosol] -> methionine [cytosol] + Na+ [cytosol] + proline [extracellular]. HMR_5656, encoded by SLC7A6 or SLC7A5. PMID 14770309, 14770310.
- methionine [cytosol] + Na+ [extracellular] + proline [extracellular] -> methionine [extracellular] + Na+ [cytosol] + proline [cytosol]. HMR_5741, encoded by SLC7A6. PMID 14770309, 14770310.
- methionine [extracellular] + Na+ [extracellular] + valine [cytosol] -> methionine [cytosol] + Na+ [cytosol] + valine [extracellular]. HMR_5658, encoded by SLC7A6 or SLC7A5. PMID 14770309, 14770310.
- methionine [cytosol] + Na+ [extracellular] + valine [extracellular] -> methionine [extracellular] + Na+ [cytosol] + valine [cytosol]. HMR_5771, encoded by SLC7A6. PMID 14770309, 14770310.
- methionine [extracellular] + Na+ [extracellular] + threonine [cytosol] -> methionine [cytosol] + Na+ [cytosol] + threonine [extracellular]. HMR_5659, encoded by SLC7A6 or SLC7A5. PMID 14770309, 14770310.
- methionine [cytosol] + Na+ [extracellular] + threonine [extracellular] -> methionine [extracellular] + Na+ [cytosol] + threonine [cytosol]. HMR_5786, encoded by SLC7A6. PMID 14770309, 14770310.
- lysine [cytosol] + methionine [extracellular] + Na+ [extracellular] -> lysine [extracellular] + methionine [cytosol] + Na+ [cytosol]. HMR_5847, encoded by SLC7A6. PMID 14770309, 14770310.
- arginine [cytosol] + methionine [extracellular] + Na+ [extracellular] -> arginine [extracellular] + methionine [cytosol] + Na+ [cytosol]. HMR_5848, encoded by SLC7A6. PMID 14770309, 14770310.
- methionine [extracellular] + Na+ [extracellular] + ornithine [cytosol] -> methionine [cytosol] + Na+ [cytosol] + ornithine [extracellular]. HMR_5849, encoded by SLC7A6. PMID 14770309, 14770310.
- histidine [cytosol] + methionine [extracellular] + Na+ [extracellular] -> histidine [extracellular] + methionine [cytosol] + Na+ [cytosol]. HMR_5850, encoded by SLC7A6. PMID 14770309, 14770310.
- citrulline [cytosol] + methionine [extracellular] + Na+ [extracellular] -> citrulline [extracellular] + methionine [cytosol] + Na+ [cytosol]. HMR_5851, encoded by SLC7A6. PMID 14770309, 14770310.
- arginine [cytosol] + H+ [extracellular] + methionine [extracellular] -> arginine [extracellular] + H+ [cytosol] + methionine [cytosol]. Transport of Methionine by Y+Lat1 Or Y+Lat2 with Symporter of H, encoded by (SLC7A6 and SLC3A2) or (SLC7A7 and SLC3A2). PMID 11546643, 18195088.
- threonine [cytosol] + tryptophan [extracellular] <-> threonine [extracellular] + tryptophan [cytosol]. HMR_5530, encoded by SLC7A5 or ABCA1. PMID 14770309, 14770310.
- threonine [extracellular] -> threonine [cytosol]. HMR_5091, encoded by SLC7A2 or SLC7A5 or SLC36A1 or SLC7A1 or SLC43A1 or SLC7A7 or SLC43A2. PMID 12930836, 16288981, 911815, 10049700, 10574970, 11389679, 11557028, 11564694, 12824232, 14574404.
- threonine [cytosol] + tyrosine [extracellular] <-> threonine [extracellular] + tyrosine [cytosol]. HMR_5547, encoded by SLC7A5. PMID 14770309, 14770310.
- Na+ [extracellular] + threonine [extracellular] -> Na+ [cytosol] + threonine [cytosol]. HMR_5326, encoded by SLC6A15 or SLC38A1 or SLC38A2 or SLC6A14. PMID 12845534, 10823827, 11452978, 15632147.
- threonine [cytosol] + valine [extracellular] <-> threonine [extracellular] + valine [cytosol]. HMR_5572, encoded by SLC7A5. PMID 14770309, 14770310.
- Na+ [extracellular] + serine [cytosol] + threonine [extracellular] -> Na+ [cytosol] + serine [extracellular] + threonine [cytosol]. HMR_5785, encoded by SLC7A6 or SLC1A5 or SLC1A4. PMID 14770309, 14770310.
- Na+ [extracellular] + serine [extracellular] + valine [cytosol] -> Na+ [cytosol] + serine [cytosol] + valine [extracellular]. HMR_5643, encoded by SLC7A6 or SLC7A5. PMID 14770309, 14770310.
- Na+ [extracellular] + serine [cytosol] + valine [extracellular] -> Na+ [cytosol] + serine [extracellular] + valine [cytosol]. HMR_5770, encoded by SLC7A6. PMID 14770309, 14770310.
- Na+ [extracellular] + serine [extracellular] + threonine [cytosol] -> Na+ [cytosol] + serine [cytosol] + threonine [extracellular]. HMR_5644, encoded by SLC7A6 or SLC1A5 or SLC1A4. PMID 14770309, 14770310.
- Na+ [extracellular] + threonine [extracellular] + tryptophan [cytosol] -> Na+ [cytosol] + threonine [cytosol] + tryptophan [extracellular]. HMR_5787, encoded by SLC7A6. PMID 14770309, 14770310.
- Na+ [extracellular] + threonine [cytosol] + tryptophan [extracellular] -> Na+ [cytosol] + threonine [extracellular] + tryptophan [cytosol]. HMR_5674, encoded by SLC7A6 or SLC7A5. PMID 14770309, 14770310.
- Na+ [extracellular] + phenylalanine [cytosol] + threonine [extracellular] -> Na+ [cytosol] + phenylalanine [extracellular] + threonine [cytosol]. HMR_5788, encoded by SLC7A6. PMID 14770309, 14770310.
- Na+ [extracellular] + phenylalanine [extracellular] + tryptophan [cytosol] -> Na+ [cytosol] + phenylalanine [cytosol] + tryptophan [extracellular]. HMR_5682, encoded by SLC7A6. PMID 14770309, 14770310.
- Na+ [extracellular] + phenylalanine [cytosol] + tryptophan [extracellular] -> Na+ [cytosol] + phenylalanine [extracellular] + tryptophan [cytosol]. HMR_5667, encoded by SLC7A6 or SLC7A5. PMID 14770309, 14770310.
- Na+ [extracellular] + phenylalanine [extracellular] + tyrosine [cytosol] -> Na+ [cytosol] + phenylalanine [cytosol] + tyrosine [extracellular]. HMR_5683, encoded by SLC7A6. PMID 14770309, 14770310.
- Na+ [extracellular] + phenylalanine [cytosol] + tyrosine [extracellular] -> Na+ [cytosol] + phenylalanine [extracellular] + tyrosine [cytosol]. HMR_5698, encoded by SLC7A6. PMID 14770309, 14770310.
- Na+ [extracellular] + phenylalanine [extracellular] + proline [cytosol] -> Na+ [cytosol] + phenylalanine [cytosol] + proline [extracellular]. HMR_5686, encoded by SLC7A6. PMID 14770309, 14770310.
- Na+ [extracellular] + phenylalanine [cytosol] + proline [extracellular] -> Na+ [cytosol] + phenylalanine [extracellular] + proline [cytosol]. HMR_5743, encoded by SLC7A6. PMID 14770309, 14770310.
- Na+ [extracellular] + phenylalanine [extracellular] + valine [cytosol] -> Na+ [cytosol] + phenylalanine [cytosol] + valine [extracellular]. HMR_5688, encoded by SLC7A6. PMID 14770309, 14770310.
- Na+ [extracellular] + phenylalanine [cytosol] + valine [extracellular] -> Na+ [cytosol] + phenylalanine [extracellular] + valine [cytosol]. HMR_5773, encoded by SLC7A6. PMID 14770309, 14770310.
- Na+ [extracellular] + phenylalanine [extracellular] + threonine [cytosol] -> Na+ [cytosol] + phenylalanine [cytosol] + threonine [extracellular]. HMR_5689, encoded by SLC7A6. PMID 14770309, 14770310.
- Na+ [extracellular] + threonine [extracellular] + tyrosine [cytosol] -> Na+ [cytosol] + threonine [cytosol] + tyrosine [extracellular]. HMR_5789, encoded by SLC7A6. PMID 14770309, 14770310.
- Na+ [extracellular] + threonine [cytosol] + tyrosine [extracellular] -> Na+ [cytosol] + threonine [extracellular] + tyrosine [cytosol]. HMR_5704, encoded by SLC7A6. PMID 14770309, 14770310.
- Na+ [extracellular] + proline [cytosol] + threonine [extracellular] -> Na+ [cytosol] + proline [extracellular] + threonine [cytosol]. HMR_5792, encoded by SLC7A6. PMID 14770309, 14770310.
- Na+ [extracellular] + proline [extracellular] + tryptophan [cytosol] -> Na+ [cytosol] + proline [cytosol] + tryptophan [extracellular]. HMR_5742, encoded by SLC7A6. PMID 14770309, 14770310.
- Na+ [extracellular] + proline [cytosol] + tryptophan [extracellular] -> Na+ [cytosol] + proline [extracellular] + tryptophan [cytosol]. HMR_5671, encoded by SLC7A6 or SLC7A5. PMID 14770309, 14770310.
- Na+ [extracellular] + proline [extracellular] + tyrosine [cytosol] -> Na+ [cytosol] + proline [cytosol] + tyrosine [extracellular]. HMR_5744, encoded by SLC7A6. PMID 14770309, 14770310.
- Na+ [extracellular] + proline [cytosol] + tyrosine [extracellular] -> Na+ [cytosol] + proline [extracellular] + tyrosine [cytosol]. HMR_5701, encoded by SLC7A6. PMID 14770309, 14770310.
- Na+ [extracellular] + proline [extracellular] + valine [cytosol] -> Na+ [cytosol] + proline [cytosol] + valine [extracellular]. HMR_5748, encoded by SLC7A6. PMID 14770309, 14770310.
- Na+ [extracellular] + proline [cytosol] + valine [extracellular] -> Na+ [cytosol] + proline [extracellular] + valine [cytosol]. HMR_5777, encoded by SLC7A6. PMID 14770309, 14770310.
- Na+ [extracellular] + proline [extracellular] + threonine [cytosol] -> Na+ [cytosol] + proline [cytosol] + threonine [extracellular]. HMR_5749, encoded by SLC7A6. PMID 14770309, 14770310.
- H+ [lysosome] + proline [lysosome] <-> H+ [cytosol] + proline [cytosol]. Transport of L-Proline   via Proton Symport, Reversible, Lysosomal (EC 1.14.11.2), encoded by SLC36A1. PMID 11390972, 11959859.
- aspartate [extracellular] + Na+ [extracellular] + proline [cytosol] -> aspartate [cytosol] + Na+ [cytosol] + proline [extracellular]. Aspartate Intake by System Asct-1 Transporter, encoded by SLC1A4. PMID 14502423, 11824937.
- lysine [cytosol] + Na+ [extracellular] + proline [extracellular] -> lysine [extracellular] + Na+ [cytosol] + proline [cytosol]. HMR_5877, encoded by SLC7A6. PMID 14770309, 14770310.
- glutamate [extracellular] + Na+ [extracellular] + proline [cytosol] -> glutamate [cytosol] + Na+ [cytosol] + proline [extracellular]. Glutamate Intake by System Asct-1 Transporter, encoded by SLC1A4. PMID 14502423, 11824937.
- cystine [extracellular] + glutamate [cytosol] -> cystine [cytosol] + glutamate [extracellular]. HMR_4931, encoded by SLC7A11 and SLC3A2. PMID 14770309, 14770310.
- glutamate [extracellular] + H+ [extracellular] + K+ [cytosol] + 3 Na+ [extracellular] -> glutamate [cytosol] + H+ [cytosol] + K+ [extracellular] + 3 Na+ [cytosol]. HMR_4932, encoded by SLC1A3 or SLC1A1. PMID 14530974.
- aspartate [mitochondria] + glutamate [cytosol] + H+ [inner mitochondria] -> aspartate [cytosol] + glutamate [mitochondria] + H+ [mitochondria]. HMR_3825, encoded by SLC25A13 or SLC25A12. PMID 14598172, 18406340.
- glutamate [cytosol] + H+ [cytosol] -> glutamate [mitochondria] + H+ [mitochondria]. HMR_5122, encoded by SLC25A22. PMID 14598172, 8132483.
- glutamate [extracellular] + Na+ [extracellular] -> glutamate [cytosol] + Na+ [cytosol]. HMR_5330, encoded by SLC1A3 or SLC1A1 or SLC25A20. PMID 10823827.
- arginine [cytosol] + Na+ [extracellular] + proline [extracellular] -> arginine [extracellular] + Na+ [cytosol] + proline [cytosol]. HMR_5878, encoded by SLC7A6. PMID 14770309, 14770310.
- Na+ [extracellular] + ornithine [cytosol] + proline [extracellular] -> Na+ [cytosol] + ornithine [extracellular] + proline [cytosol]. HMR_5879, encoded by SLC7A6. PMID 14770309, 14770310.
- histidine [cytosol] + Na+ [extracellular] + proline [extracellular] -> histidine [extracellular] + Na+ [cytosol] + proline [cytosol]. HMR_5880, encoded by SLC7A6. PMID 14770309, 14770310.
- citrulline [cytosol] + Na+ [extracellular] + proline [extracellular] -> citrulline [extracellular] + Na+ [cytosol] + proline [cytosol]. HMR_5881, encoded by SLC7A6. PMID 14770309, 14770310.
- H+ [extracellular] + proline [extracellular] -> H+ [cytosol] + proline [cytosol]. HMR_6373, encoded by SLC36A1 or SLC36A4. PMID 12748860.
- Na+ [extracellular] + threonine [extracellular] + valine [cytosol] -> Na+ [cytosol] + threonine [cytosol] + valine [extracellular]. HMR_5794, encoded by SLC7A6. PMID 14770309, 14770310.
- Na+ [extracellular] + threonine [cytosol] + valine [extracellular] -> Na+ [cytosol] + threonine [extracellular] + valine [cytosol]. HMR_5779, encoded by SLC7A6. PMID 14770309, 14770310.
- lysine [cytosol] + Na+ [extracellular] + threonine [extracellular] -> lysine [extracellular] + Na+ [cytosol] + threonine [cytosol]. HMR_5892, encoded by SLC7A6. PMID 14770309, 14770310.
- arginine [cytosol] + Na+ [extracellular] + threonine [extracellular] -> arginine [extracellular] + Na+ [cytosol] + threonine [cytosol]. HMR_5893, encoded by SLC7A6. PMID 14770309, 14770310.
- Na+ [extracellular] + ornithine [cytosol] + threonine [extracellular] -> Na+ [cytosol] + ornithine [extracellular] + threonine [cytosol]. HMR_5894, encoded by SLC7A6. PMID 14770309, 14770310.
- histidine [cytosol] + Na+ [extracellular] + threonine [extracellular] -> histidine [extracellular] + Na+ [cytosol] + threonine [cytosol]. HMR_5895, encoded by SLC7A6. PMID 14770309, 14770310.
- citrulline [cytosol] + Na+ [extracellular] + threonine [extracellular] -> citrulline [extracellular] + Na+ [cytosol] + threonine [cytosol]. HMR_5896, encoded by SLC7A6. PMID 14770309, 14770310.
- valine [cytosol] <-> valine [extracellular]. HMR_5089, encoded by SLC7A2 or SLC7A5 or SLC36A1 or SLC7A1 or SLC43A1 or SLC7A7 or SLC43A2. PMID 12930836, 16288981, 911815, 10049700, 10574970, 11389679, 11557028, 11564694, 12824232, 14574404.
- Na+ [extracellular] + valine [extracellular] -> Na+ [cytosol] + valine [cytosol]. HMR_5314, encoded by SLC6A15 or SLC6A14. PMID 12930836, 17322374.
- tryptophan [cytosol] + valine [extracellular] <-> tryptophan [extracellular] + valine [cytosol]. HMR_5529, encoded by SLC7A5 or ABCA1. PMID 14770309, 14770310.
- tryptophan [cytosol] <-> tryptophan [extracellular]. HMR_5080, encoded by SLC7A2 or SLC7A5 or SLC36A1 or SLC7A1 or SLC43A1 or SLC7A7 or SLC43A2. PMID 12930836, 16288981, 911815, 10049700, 10574970, 11389679, 11557028, 11564694, 12824232, 14574404.
- tryptophan [cytosol] + tyrosine [extracellular] <-> tryptophan [extracellular] + tyrosine [cytosol]. HMR_5524, encoded by SLC7A5. PMID 14770309, 14770310.
- Na+ [extracellular] + tryptophan [extracellular] + tyrosine [cytosol] -> Na+ [cytosol] + tryptophan [cytosol] + tyrosine [extracellular]. HMR_5668, encoded by SLC7A6 or SLC7A5. PMID 14770309, 14770310.
- Na+ [extracellular] + tryptophan [cytosol] + tyrosine [extracellular] -> Na+ [cytosol] + tryptophan [extracellular] + tyrosine [cytosol]. HMR_5697, encoded by SLC7A6. PMID 14770309, 14770310.
- Na+ [extracellular] + tryptophan [extracellular] + valine [cytosol] -> Na+ [cytosol] + tryptophan [cytosol] + valine [extracellular]. HMR_5673, encoded by SLC7A6 or SLC7A5. PMID 14770309, 14770310.
- Na+ [extracellular] + tryptophan [cytosol] + valine [extracellular] -> Na+ [cytosol] + tryptophan [extracellular] + valine [cytosol]. HMR_5772, encoded by SLC7A6. PMID 14770309, 14770310.
- lysine [cytosol] + Na+ [extracellular] + tryptophan [extracellular] -> lysine [extracellular] + Na+ [cytosol] + tryptophan [cytosol]. HMR_5852, encoded by SLC7A6. PMID 14770309, 14770310.
- tryptophan [cytosol] + 3-hydroxy-L-kynurenine [extracellular] <-> 3-hydroxy-L-kynurenine [cytosol] + tryptophan [extracellular]. Transport of 3-Hydroxy-L-Kynurenine, encoded by SLC7A5.
- arginine [cytosol] + Na+ [extracellular] + tryptophan [extracellular] -> arginine [extracellular] + Na+ [cytosol] + tryptophan [cytosol]. HMR_5853, encoded by SLC7A6. PMID 14770309, 14770310.
- Na+ [extracellular] + ornithine [cytosol] + tryptophan [extracellular] -> Na+ [cytosol] + ornithine [extracellular] + tryptophan [cytosol]. HMR_5854, encoded by SLC7A6. PMID 14770309, 14770310.
- histidine [cytosol] + Na+ [extracellular] + tryptophan [extracellular] -> histidine [extracellular] + Na+ [cytosol] + tryptophan [cytosol]. HMR_5855, encoded by SLC7A6. PMID 14770309, 14770310.
- citrulline [cytosol] + Na+ [extracellular] + tryptophan [extracellular] -> citrulline [extracellular] + Na+ [cytosol] + tryptophan [cytosol]. HMR_5856, encoded by SLC7A6. PMID 14770309, 14770310.
- tyrosine [cytosol] + valine [extracellular] <-> tyrosine [extracellular] + valine [cytosol]. HMR_5546, encoded by SLC7A5. PMID 14770309, 14770310.
- tyrosine [cytosol] <-> tyrosine [extracellular]. HMR_5074, encoded by SLC7A2 or SLC7A5 or SLC36A1 or SLC7A1 or SLC43A1 or SLC7A7 or SLC43A2. PMID 12930836, 16288981, 911815, 10049700, 10574970, 11389679, 11557028, 11564694, 12824232, 14574404.
- Na+ [extracellular] + tyrosine [extracellular] + valine [cytosol] -> Na+ [cytosol] + tyrosine [cytosol] + valine [extracellular]. HMR_5703, encoded by SLC7A6. PMID 14770309, 14770310.
- Na+ [extracellular] + tyrosine [cytosol] + valine [extracellular] -> Na+ [cytosol] + tyrosine [extracellular] + valine [cytosol]. HMR_5774, encoded by SLC7A6. PMID 14770309, 14770310.
- lysine [cytosol] + Na+ [extracellular] + tyrosine [extracellular] -> lysine [extracellular] + Na+ [cytosol] + tyrosine [cytosol]. HMR_5862, encoded by SLC7A6. PMID 14770309, 14770310.
- arginine [cytosol] + Na+ [extracellular] + tyrosine [extracellular] -> arginine [extracellular] + Na+ [cytosol] + tyrosine [cytosol]. HMR_5863, encoded by SLC7A6. PMID 14770309, 14770310.
- Na+ [extracellular] + ornithine [cytosol] + tyrosine [extracellular] -> Na+ [cytosol] + ornithine [extracellular] + tyrosine [cytosol]. HMR_5864, encoded by SLC7A6. PMID 14770309, 14770310.
- histidine [cytosol] + Na+ [extracellular] + tyrosine [extracellular] -> histidine [extracellular] + Na+ [cytosol] + tyrosine [cytosol]. HMR_5865, encoded by SLC7A6. PMID 14770309, 14770310.
- citrulline [cytosol] + Na+ [extracellular] + tyrosine [extracellular] -> citrulline [extracellular] + Na+ [cytosol] + tyrosine [cytosol]. HMR_5866, encoded by SLC7A6. PMID 14770309, 14770310.
- lysine [cytosol] + Na+ [extracellular] + valine [extracellular] -> lysine [extracellular] + Na+ [cytosol] + valine [cytosol]. HMR_5887, encoded by SLC7A6. PMID 14770309, 14770310.
- arginine [cytosol] + Na+ [extracellular] + valine [extracellular] -> arginine [extracellular] + Na+ [cytosol] + valine [cytosol]. HMR_5888, encoded by SLC7A6. PMID 14770309, 14770310.
- Na+ [extracellular] + ornithine [cytosol] + valine [extracellular] -> Na+ [cytosol] + ornithine [extracellular] + valine [cytosol]. HMR_5889, encoded by SLC7A6. PMID 14770309, 14770310.
- histidine [cytosol] + Na+ [extracellular] + valine [extracellular] -> histidine [extracellular] + Na+ [cytosol] + valine [cytosol]. HMR_5890, encoded by SLC7A6. PMID 14770309, 14770310.
- citrulline [cytosol] + Na+ [extracellular] + valine [extracellular] -> citrulline [extracellular] + Na+ [cytosol] + valine [cytosol]. HMR_5891, encoded by SLC7A6. PMID 14770309, 14770310.
- lysine [cytosol] + Na+ [extracellular] + phenylalanine [extracellular] -> lysine [extracellular] + Na+ [cytosol] + phenylalanine [cytosol]. HMR_5857, encoded by SLC7A6. PMID 14770309, 14770310.
- arginine [cytosol] + Na+ [extracellular] + phenylalanine [extracellular] -> arginine [extracellular] + Na+ [cytosol] + phenylalanine [cytosol]. HMR_5858, encoded by SLC7A6. PMID 14770309, 14770310.
- Na+ [extracellular] + ornithine [cytosol] + phenylalanine [extracellular] -> Na+ [cytosol] + ornithine [extracellular] + phenylalanine [cytosol]. HMR_5859, encoded by SLC7A6. PMID 14770309, 14770310.
- histidine [cytosol] + Na+ [extracellular] + phenylalanine [extracellular] -> histidine [extracellular] + Na+ [cytosol] + phenylalanine [cytosol]. HMR_5860, encoded by SLC7A6. PMID 14770309, 14770310.
- citrulline [cytosol] + Na+ [extracellular] + phenylalanine [extracellular] -> citrulline [extracellular] + Na+ [cytosol] + phenylalanine [cytosol]. HMR_5861, encoded by SLC7A6. PMID 14770309, 14770310.
- arginine [cytosol] + H+ [extracellular] + phenylalanine [extracellular] -> arginine [extracellular] + H+ [cytosol] + phenylalanine [cytosol]. Transport of Phenylalanine by Y+Lat1 Or Y+Lat2 with Symport of H, encoded by (SLC7A6 and SLC3A2) or (SLC7A7 and SLC3A2). PMID 11546643, 18195088.
- lysine [cytosol] + Na+ [extracellular] + serine [extracellular] -> lysine [extracellular] + Na+ [cytosol] + serine [cytosol]. HMR_5842, encoded by SLC7A6 or SLC7A7. PMID 14770309, 14770310.
- arginine [cytosol] + Na+ [extracellular] + serine [extracellular] -> arginine [extracellular] + Na+ [cytosol] + serine [cytosol]. HMR_5843, encoded by SLC7A6. PMID 14770309, 14770310.
- citrulline [cytosol] + Na+ [extracellular] + serine [extracellular] -> citrulline [extracellular] + Na+ [cytosol] + serine [cytosol]. HMR_5846, encoded by SLC7A6. PMID 14770309, 14770310.
- H+ [extracellular] + serine [extracellular] -> H+ [cytosol] + serine [cytosol]. HMR_6374, encoded by SLC36A1 or SLC36A4. PMID 12748860.
- Na+ [extracellular] + serine [extracellular] -> Na+ [cytosol] + serine [cytosol]. HMR_6375, encoded by SLC6A15 or SLC38A1 or SLC38A2 or SLC6A14. PMID 12845534, 10823827, 11452978, 15632147.
- H+ [cytosol] + Na+ [extracellular] + serine [extracellular] -> H+ [extracellular] + Na+ [cytosol] + serine [cytosol]. HMR_6381, encoded by SLC38A1 or SLC38A2 or SLC6A14. PMID 12845534.
- cysteine [extracellular] + histidine [cytosol] + Na+ [extracellular] -> cysteine [cytosol] + histidine [extracellular] + Na+ [cytosol]. HMR_5870, encoded by SLC7A6. PMID 14770309, 14770310.
- asparagine [extracellular] + histidine [cytosol] + Na+ [extracellular] -> asparagine [cytosol] + histidine [extracellular] + Na+ [cytosol]. HMR_5885, encoded by SLC7A6. PMID 14770309, 14770310.
- histidine [cytosol] + homoserine [extracellular] + Na+ [extracellular] -> histidine [extracellular] + homoserine [cytosol] + Na+ [cytosol]. HMR_5900, encoded by SLC7A6. PMID 14770309, 14770310.
- histidine [cytosol] + isoleucine [extracellular] + Na+ [extracellular] -> histidine [extracellular] + isoleucine [cytosol] + Na+ [cytosol]. HMR_5905, encoded by SLC7A6. PMID 14770309, 14770310.
- H+ [cytosol] + histidine [cytosol] + ornithine [mitochondria] -> H+ [mitochondria] + histidine [mitochondria] + ornithine [cytosol]. HMR_6313, encoded by SLC25A15. PMID 14598172.
- histidine [mitochondria] + ornithine [cytosol] + H+ [inner mitochondria] -> H+ [mitochondria] + histidine [cytosol] + ornithine [mitochondria]. HMR_6314, encoded by SLC25A15. PMID 14598172.
- H+ [cytosol] + ornithine [mitochondria] -> H+ [mitochondria] + ornithine [cytosol]. HMR_5105, encoded by SLC25A15. PMID 14598172, 8132483.
- cysteine [extracellular] + Na+ [extracellular] + ornithine [cytosol] -> cysteine [cytosol] + Na+ [cytosol] + ornithine [extracellular]. HMR_5869, encoded by SLC7A6. PMID 14770309, 14770310.
- asparagine [extracellular] + Na+ [extracellular] + ornithine [cytosol] -> asparagine [cytosol] + Na+ [cytosol] + ornithine [extracellular]. HMR_5884, encoded by SLC7A6. PMID 14770309, 14770310.
- homoserine [extracellular] + Na+ [extracellular] + ornithine [cytosol] -> homoserine [cytosol] + Na+ [cytosol] + ornithine [extracellular]. HMR_5899, encoded by SLC7A6. PMID 14770309, 14770310.
- lysine [mitochondria] + ornithine [cytosol] + H+ [inner mitochondria] -> H+ [mitochondria] + lysine [cytosol] + ornithine [mitochondria]. HMR_6301, encoded by SLC25A15. PMID 14598172.
- cysteine [extracellular] + lysine [cytosol] + Na+ [extracellular] -> cysteine [cytosol] + lysine [extracellular] + Na+ [cytosol]. HMR_5867, encoded by SLC7A6. PMID 14770309, 14770310.
- homoserine [extracellular] + lysine [cytosol] + Na+ [extracellular] -> homoserine [cytosol] + lysine [extracellular] + Na+ [cytosol]. HMR_5897, encoded by SLC7A6. PMID 14770309, 14770310.
- lysine [cytosol] + ornithine [mitochondria] + H+ [inner mitochondria] -> H+ [mitochondria] + lysine [mitochondria] + ornithine [cytosol]. HMR_6302, encoded by SLC25A15. PMID 14598172.
- H+ [cytosol] + lysine [mitochondria] -> H+ [mitochondria] + lysine [cytosol]. HMR_6321, encoded by SLC25A15. PMID 14598172, 8132483.
- arginine [mitochondria] + ornithine [cytosol] + H+ [inner mitochondria] -> arginine [cytosol] + H+ [mitochondria] + ornithine [mitochondria]. HMR_6307, encoded by SLC25A15. PMID 14598172.
- arginine [cytosol] + glutamine [extracellular] + Na+ [extracellular] -> arginine [extracellular] + glutamine [cytosol] + Na+ [cytosol]. HMR_5838, encoded by SLC7A6. PMID 14770309, 14770310.
- arginine [cytosol] + cysteine [extracellular] + Na+ [extracellular] -> arginine [extracellular] + cysteine [cytosol] + Na+ [cytosol]. HMR_5868, encoded by SLC7A6. PMID 14770309, 14770310.
- arginine [cytosol] + asparagine [extracellular] + Na+ [extracellular] -> arginine [extracellular] + asparagine [cytosol] + Na+ [cytosol]. HMR_5883, encoded by SLC7A6. PMID 14770309, 14770310.
- arginine [cytosol] + homoserine [extracellular] + Na+ [extracellular] -> arginine [extracellular] + homoserine [cytosol] + Na+ [cytosol]. HMR_5898, encoded by SLC7A6. PMID 14770309, 14770310.
- arginine [cytosol] + ornithine [mitochondria] + H+ [inner mitochondria] -> arginine [mitochondria] + H+ [mitochondria] + ornithine [cytosol]. HMR_6308, encoded by SLC25A15. PMID 14598172.
- arginine [mitochondria] + H+ [cytosol] -> arginine [cytosol] + H+ [mitochondria]. HMR_6324, encoded by SLC25A15. PMID 14598172, 8132483.
- arginine [cytosol] + H+ [inner mitochondria] -> arginine [mitochondria] + H+ [mitochondria]. HMR_6323, encoded by SLC25A15. PMID 14598172, 18406340.
- arginine [cytosol] + H+ [mitochondria] <-> arginine [mitochondria] + H+ [cytosol]. Arginine Mitochondrial Transport via Ornithine Carrier (EC 4.3.2.1), encoded by SLC25A15. PMID 14598172.
- alanine [extracellular] + arginine [cytosol] + H+ [extracellular] -> alanine [cytosol] + arginine [extracellular] + H+ [cytosol]. Transport of Alanine by Y+Lat1 Or Y+Lat2 with Symporter of H, encoded by (SLC7A6 and SLC3A2) or (SLC7A7 and SLC3A2). PMID 11546643, 18195088.
- arginine [cytosol] + glutamine [extracellular] + H+ [extracellular] -> arginine [extracellular] + glutamine [cytosol] + H+ [cytosol]. Transport of Glutamine by Y+Lat1 Or Y+Lat2 with Symporter of H, encoded by (SLC7A6 and SLC3A2) or (SLC7A7 and SLC3A2). PMID 11546643, 18195088.
- arginine [cytosol] + H+ [extracellular] + leucine [extracellular] -> arginine [extracellular] + H+ [cytosol] + leucine [cytosol]. Transport of Leucine by Y+Lat1 Or Y+Lat2 with Symporter of H, encoded by (SLC7A6 and SLC3A2) or (SLC7A7 and SLC3A2). PMID 11546643, 18195088.
- citrulline [mitochondria] + ornithine [cytosol] + H+ [inner mitochondria] -> citrulline [cytosol] + H+ [mitochondria] + ornithine [mitochondria]. HMR_6317, encoded by SLC25A15. PMID 14598172.
- citrulline [cytosol] + glycine [extracellular] + Na+ [extracellular] -> citrulline [extracellular] + glycine [cytosol] + Na+ [cytosol]. HMR_5831, encoded by SLC7A6. PMID 14770309, 14770310.
- alanine [extracellular] + citrulline [cytosol] + Na+ [extracellular] -> alanine [cytosol] + citrulline [extracellular] + Na+ [cytosol]. HMR_5836, encoded by SLC7A6. PMID 14770309, 14770310.
- citrulline [cytosol] + glutamine [extracellular] + Na+ [extracellular] -> citrulline [extracellular] + glutamine [cytosol] + Na+ [cytosol]. HMR_5841, encoded by SLC7A6. PMID 14770309, 14770310.
- citrulline [cytosol] + cysteine [extracellular] + Na+ [extracellular] -> citrulline [extracellular] + cysteine [cytosol] + Na+ [cytosol]. HMR_5871, encoded by SLC7A6. PMID 14770309, 14770310.
- citrulline [cytosol] + leucine [extracellular] + Na+ [extracellular] -> citrulline [extracellular] + leucine [cytosol] + Na+ [cytosol]. HMR_5876, encoded by SLC7A6. PMID 14770309, 14770310.
- asparagine [extracellular] + citrulline [cytosol] + Na+ [extracellular] -> asparagine [cytosol] + citrulline [extracellular] + Na+ [cytosol]. HMR_5886, encoded by SLC7A6. PMID 14770309, 14770310.
- citrulline [cytosol] + homoserine [extracellular] + Na+ [extracellular] -> citrulline [extracellular] + homoserine [cytosol] + Na+ [cytosol]. HMR_5901, encoded by SLC7A6. PMID 14770309, 14770310.
- citrulline [cytosol] + isoleucine [extracellular] + Na+ [extracellular] -> citrulline [extracellular] + isoleucine [cytosol] + Na+ [cytosol]. HMR_5906, encoded by SLC7A6. PMID 14770309, 14770310.
- citrulline [cytosol] + H+ [cytosol] + ornithine [mitochondria] -> citrulline [mitochondria] + H+ [mitochondria] + ornithine [cytosol]. HMR_6318, encoded by SLC25A15. PMID 14598172.
- citrulline [mitochondria] + H+ [inner mitochondria] -> citrulline [cytosol] + H+ [mitochondria]. HMR_6327, encoded by SLC25A15. PMID 14598172, 8132483.
- citrulline [mitochondria] <-> citrulline [cytosol]. Citrulline Mitochondrial Transport via Proton Antiport (EC 3.2.1.14), encoded by SLC25A15. PMID 14598172.
- homoserine [extracellular] + Na+ [extracellular] -> homoserine [cytosol] + Na+ [cytosol]. HMR_6379, encoded by SLC7A2 or SLC7A1. PMID 12845534, 10823827, 11452978, 15632147.
- H+ [cytosol] + homoserine [extracellular] + Na+ [extracellular] -> H+ [extracellular] + homoserine [cytosol] + Na+ [cytosol]. HMR_6383, encoded by SLC7A2 or SLC7A1. PMID 12845534.
- glutamine [extracellular] + H+ [cytosol] + Na+ [extracellular] -> glutamine [cytosol] + H+ [extracellular] + Na+ [cytosol]. HMR_6380, encoded by SLC38A1 or SLC38A2 or SLC6A14. PMID 12845534.
- sarcosine [cytosol] <-> sarcosine [mitochondria]. HMR_8731, no gene assigned.
- glycine [extracellular] + H+ [extracellular] -> glycine [cytosol] + H+ [cytosol]. HMR_6371, encoded by SLC36A1 or SLC36A4. PMID 12748860.
- cysteine [extracellular] + Na+ [extracellular] -> cysteine [cytosol] + Na+ [cytosol]. HMR_6377, encoded by SLC6A15 or SLC1A5 or SLC1A4 or SLC6A14. PMID 12845534, 10823827, 11452978, 15632147.
- asparagine [extracellular] + H+ [cytosol] + Na+ [extracellular] -> asparagine [cytosol] + H+ [extracellular] + Na+ [cytosol]. HMR_6382, encoded by SLC38A1 or SLC38A2 or SLC6A14. PMID 12845534.
- alanine [extracellular] + H+ [extracellular] -> alanine [cytosol] + H+ [cytosol]. HMR_6372, encoded by SLC36A1 or SLC36A4. PMID 12748860.
- alanine [extracellular] + Na+ [extracellular] + trans-4-hydroxy-L-proline [cytosol] -> alanine [cytosol] + Na+ [cytosol] + trans-4-hydroxy-L-proline [extracellular]. Transport of Hydroxy-Proline, encoded by SLC1A4. PMID 14502423, 17475673.
- asparagine [lysosome] -> asparagine [cytosol]. HMR_5049, encoded by SLC36A1. PMID 11452978.
- aspartate [lysosome] -> aspartate [cytosol]. HMR_5050, encoded by SLC36A1.
- cysteine [lysosome] -> cysteine [cytosol]. HMR_5051, encoded by SLC36A1. PMID 911815.
- glutamine [lysosome] -> glutamine [cytosol]. HMR_5052, encoded by SLC36A1. PMID 11311135, 11742806, 15280038, 16785209, 9829974.
- glycine [lysosome] -> glycine [cytosol]. HMR_5053, encoded by SLC36A1. PMID 16171773, 911815.
- histidine [lysosome] -> histidine [cytosol]. HMR_5054, encoded by SLC36A1. PMID 14770310, 11004451, 15465786, 16082501, 17466261, 7718542, 10049700, 10072483, 10391915, 10574970, 11311135, 11389679, 11557028, 11564694, 11742812, 11827462, 12117417, 12824232, 14574404, 7690540, 9751058, 9759917, 12883891, 16288981, 1904693, 4424190, 6432599, 9868191.
- leucine [lysosome] -> leucine [cytosol]. HMR_5055, encoded by SLC36A1. PMID 911815, 12930836, 16288981.
- lysine [lysosome] -> lysine [cytosol]. HMR_5056, encoded by SLC36A1. PMID 17466261, 7718542, 10049700, 10072483, 10391915, 10574970, 11004451, 11311135, 11389679, 11557028, 11564694, 11742812, 11827462, 12117417, 12824232, 14574404, 14770310, 7690540, 9751058, 9759917, 12883891, 16288981, 1904693, 4424190, 6432599, 9868191, 15465786, 16082501.
- methionine [lysosome] -> methionine [cytosol]. HMR_5057, encoded by SLC36A1. PMID 12930836, 16288981, 911815, 10049700, 10574970, 11389679, 11557028, 11564694, 12824232, 14574404.
- phenylalanine [lysosome] -> phenylalanine [cytosol]. HMR_5058, encoded by SLC36A1. PMID 10049700, 10574970, 11389679, 11557028, 11564694, 12824232, 14574404.
- proline [lysosome] -> proline [cytosol]. HMR_5059, encoded by SLC36A1. PMID 11004451, 911815.
- serine [lysosome] -> serine [cytosol]. HMR_5060, encoded by SLC36A1. PMID 11004451, 911815.
- tryptophan [lysosome] -> tryptophan [cytosol]. HMR_5061, encoded by SLC36A1.
- tyrosine [lysosome] -> tyrosine [cytosol]. HMR_5062, encoded by SLC36A1. PMID 12930836, 16288981, 911815, 10049700, 10574970, 11389679, 11557028, 11564694, 12824232, 14574404.
- valine [lysosome] -> valine [cytosol]. HMR_5063, encoded by SLC36A1.
- alanine [lysosome] -> alanine [cytosol]. HMR_5064, encoded by SLC36A1. PMID 4684694, 911815.
- isoleucine [lysosome] -> isoleucine [cytosol]. HMR_5065, encoded by SLC36A1. PMID 11004451, 11078698, 11311135, 11742806, 16785209, 911815.
- threonine [lysosome] -> threonine [cytosol]. HMR_5066, encoded by SLC36A1. PMID 911815.
- glutamate [lysosome] -> glutamate [cytosol]. HMR_5067, encoded by SLC36A1.
- antichymotrypsin [extracellular] -> antichymotrypsin [lysosome]. HMR_5199, no gene assigned.
- antitrypsin [extracellular] -> antitrypsin [lysosome]. HMR_5201, no gene assigned. PMID 12023832, 15843442, 2396980, 3578517, 7544533, 9160046.
- haptoglobin [extracellular] -> haptoglobin [lysosome]. HMR_5214, no gene assigned.
- H+ [cytosol] + N-acetylneuraminate [cytosol] <-> H+ [lysosome] + N-acetylneuraminate [lysosome]. HMR_7196, encoded by SLC17A5.
- heparan sulfate proteoglycan [extracellular] -> heparan sulfate proteoglycan [lysosome]. HMR_7224, no gene assigned.
- keratan sulfate I [extracellular] -> keratan sulfate I [lysosome]. HMR_7374, no gene assigned.
- keratan sulfate II (core 2-linked) [extracellular] -> keratan sulfate II (core 2-linked) [lysosome]. HMR_7454, no gene assigned.
- keratan sulfate II (core 4-linked) [extracellular] -> keratan sulfate II (core 4-linked) [lysosome]. HMR_7483, no gene assigned.
- chondroitin sulfate B - dermatan sulfate (IdoA2S-GalNAc4S) proteoglycan [extracellular] -> chondroitin sulfate B - dermatan sulfate (IdoA2S-GalNAc4S) proteoglycan [lysosome]. HMR_7512, no gene assigned.
- chondroitin sulfate C (GalNAc6S-GlcA) proteoglycan [extracellular] -> chondroitin sulfate C (GalNAc6S-GlcA) proteoglycan [lysosome]. HMR_7524, no gene assigned.
- chondroitin sulfate D (GlcNAc6S-GlcA2S) proteoglycan [extracellular] -> chondroitin sulfate D (GlcNAc6S-GlcA2S) proteoglycan [lysosome]. HMR_7540, no gene assigned.
- chondroitin sulfate E (GalNAc4,6diS-GlcA) proteoglycan [extracellular] -> chondroitin sulfate E (GalNAc4,6diS-GlcA) proteoglycan [lysosome]. HMR_7556, no gene assigned.
- PA6 [extracellular] -> PA6 [lysosome]. HMR_7581, no gene assigned.
- n2m2nmasn [extracellular] -> n2m2nmasn [lysosome]. HMR_7584, no gene assigned.
- AMP [cytosol] <-> AMP [lysosome]. HMR 7711, no gene assigned.
- uridine [cytosol] <-> uridine [lysosome]. HMR_7718, encoded by SLC29A3.
- CMP [cytosol] <-> CMP [lysosome]. HMR 7720, no gene assigned.
- cytidine [cytosol] <-> cytidine [lysosome]. HMR_7722, encoded by SLC29A3.
- dTMP [cytosol] <-> dTMP [lysosome]. HMR 7724, no gene assigned.
- thymidine [cytosol] <-> thymidine [lysosome]. HMR_7726, encoded by SLC29A3.
- CoA [cytosol] <-> CoA [lysosome]. HMR_7730, no gene assigned.
- H2O2 [cytosol] <-> H2O2 [lysosome]. HMR_7762, no gene assigned.
- ATP [cytosol] + 4 H+ [cytosol] + H2O [cytosol] -> ADP [cytosol] + 4 H+ [lysosome] + Pi [cytosol]. HMR_7799, encoded by ATP6V0A1 or ATP6V1H or ATP6AP1 or ATP6V0A4 or TCIRG1 or ATP6V0B or ATP6V0D1 or ATP6V0A2 or ATP6V0C.
- 10-formyl-THF-glu(7) [cytosol] -> 10-formyl-THF-glu(7) [lysosome]. HMR_7924, no gene assigned.
- heptaglutamyl-folate(DHF) [cytosol] -> heptaglutamyl-folate(DHF) [lysosome]. HMR_8125, no gene assigned.
- heptaglutamyl-folate(THF) [cytosol] -> heptaglutamyl-folate(THF) [lysosome]. HMR_8127, no gene assigned.
- alpha-GalNAc-globoside [cytosol] <-> alpha-GalNAc-globoside [lysosome]. HMR_8200, no gene assigned.
- sulfatide galactocerebroside [cytosol] <-> sulfatide galactocerebroside [lysosome]. HMR_8208, no gene assigned.
- digalactosylceramide [cytosol] <-> digalactosylceramide [lysosome]. HMR_8216, no gene assigned.
- maltotriose [cytosol] <-> maltotriose [lysosome]. HMR 8590, no gene assigned.
- methanol [cytosol] <-> methanol [lysosome]. HMR_8753, no gene assigned.
- glucuronate [cytosol] + H+ [cytosol] <-> glucuronate [lysosome] + H+ [lysosome]. HMR_8887, encoded by SLC17A5.
- H+ [cytosol] + L-iduronic acid [cytosol] <-> H+ [lysosome] + L-iduronic acid [lysosome]. HMR_8908, encoded by SLC17A5.
- CDP-diacylglycerol-LD-PI pool [lysosome] -> CDP-diacylglycerol-LD-PI pool [endoplasmic reticulum]. HMR_0612, no gene assigned.
- PC-LD pool [lysosome] -> PC-LD pool [endoplasmic reticulum]. HMR_5251, no gene assigned.
- PC-LD pool [cytosol] <-> PC-LD pool [endoplasmic reticulum]. HMR_0461, encoded by PCTP.
- PE-LD pool [lysosome] -> PE-LD pool [endoplasmic reticulum]. HMR_5252, no gene assigned.
- [protein]-L-asparagine [lysosome] <-> [protein]-L-asparagine [endoplasmic reticulum]. HMR_7284, no gene assigned.
- ceramide pool [cytosol] -> ceramide pool [Golgi apparatus]. HMR_0731, encoded by CERT1.
- UDP-galactose [cytosol] + UMP [Golgi apparatus] <-> UDP-galactose [Golgi apparatus] + UMP [cytosol]. HMR_0918, encoded by SLC35A3 or SLC35D2 or SLC35B4 or SLC35D2-HSD17B3.
- UMP [cytosol] <-> UMP [lysosome]. HMR 7715, no gene assigned.
- UDP-xylose [cytosol] + UMP [Golgi apparatus] <-> UDP-xylose [Golgi apparatus] + UMP [cytosol]. HMR_4125, encoded by SLC35B4.
- UDP-glucuronate [cytosol] + UMP [Golgi apparatus] <-> UDP-glucuronate [Golgi apparatus] + UMP [cytosol]. HMR_7204, no gene assigned.
- UDP-N-acetyl-D-galactosamine [cytosol] + UMP [Golgi apparatus] <-> UDP-N-acetyl-D-galactosamine [Golgi apparatus] + UMP [cytosol]. HMR_7433, encoded by SLC35A2.
- UDP-N-acetylglucosamine [cytosol] + UMP [Golgi apparatus] <-> UDP-N-acetylglucosamine [Golgi apparatus] + UMP [cytosol]. HMR_7434, encoded by SLC35D2 or SLC35D2-HSD17B3.